# Cardiolipin Biosynthesis CL(i-14:0/15:0/a-17:0/18:0) (PW234867)

Organism: Homo sapiens
Category: Metabolic

## Summary
Cardiolipin (CL) is an important component of the inner mitochondrial membrane where it constitutes about 20% of the total lipid composition. It is essential for the optimal function of numerous enzymes that are involved in mitochondrial energy metabolism (Wikipedia). Cardiolipin biosynthesis occurs mainly in the mitochondria, but there also exists an alternative synthesis route for CDP-diacylglycerol that takes place in the endoplasmic reticulum. This second route may supplement this pathway. All membrane-localized enzymes are coloured dark green in the image. First, dihydroxyacetone phosphate (or glycerone phosphate) from glycolysis is used by the cytosolic enzyme glycerol-3-phosphate dehydrogenase [NAD(+)] to synthesize sn-glycerol 3-phosphate. Second, the mitochondrial outer membrane enzyme glycerol-3-phosphate acyltransferase esterifies an acyl-group to the sn-1 position of sn-glycerol 3-phosphate to form 1-acyl-sn-glycerol 3-phosphate (lysophosphatidic acid or LPA). Third, the enzyme 1-acyl-sn-glycerol-3-phosphate acyltransferase converts LPA into phosphatidic acid (PA or 1,2-diacyl-sn-glycerol 3-phosphate) by esterifying an acyl-group to the sn-2 position of the glycerol backbone. PA is then transferred to the inner mitochondrial membrane to continue cardiolipin synthesis. Fourth, magnesium-dependent phosphatidate cytidylyltransferase catalyzes the conversion of PA into CDP-diacylglycerol. Fifth, CDP-diacylglycerol--glycerol-3-phosphate 3-phosphatidyltransferase synthesizes phosphatidylglycerophosphate (PGP). Sixth, phosphatidylglycerophosphatase and protein-tyrosine phosphatase dephosphorylates PGP to form phosphatidylglycerol (PG). Last, cardiolipin synthase catalyzes the synthesis of cardiolipin by transferring a phosphatidyl group from a second CDP-diacylglycerol to PG. It requires a divalent metal cation cofactor.

## Reactions among these elements
1. Dihydroxyacetone phosphate + NADH => Glycerol 3-phosphate + NAD; catalysed by Glycerol-3-phosphate dehydrogenase [NAD(+)], cytoplasmic (GPD1)
2. Isotetradecanoyl-CoA + Glycerol 3-phosphate => Coenzyme A + LysoPA(i-14:0/0:0); catalysed by Glycerol-3-phosphate acyltransferase (GPAM)

## Proteins
Glycerol-3-phosphate dehydrogenase [NAD(+)], cytoplasmic (GPD1, P21695); 1-Acyl-sn-glycerol-3-phosphate acyltransferase epsilon (AGPAT5, Q9NUQ2); Phosphatidate cytidylyltransferase 2 (CDS2, O95674); CDP-diacylglycerol--glycerol-3-phosphate 3-phosphatidyltransferase, mitochondrial (PGS1, Q32NB8); Phosphatidylglycerophosphatase and protein-tyrosine phosphatase 1 (PTPMT1, Q8WUK0); Cardiolipin synthase (CRLS1, Q9UJA2); Glycerol-3-phosphate acyltransferase

## Genes in the diagram
GPAM

## Metabolites
Coenzyme A; Cytidine monophosphate; Cytidine triphosphate; Dihydroxyacetone phosphate; Glycerol 3-phosphate; Hydrogen Ion; Isotetradecanoyl-CoA; LysoPA(i-14:0/0:0); NAD; NADH; Pentadecanoyl-CoA; PG(16:0/16:0); Phosphate; Pyrophosphate; Water

## References
PMID 16678169, PMID 21173190, PMID 22409430, PMID 16460752